A KEGG organism pathway
Organism: Serratia sp. JSRIV001 (Prokaryotes > Bacteria > Enterobacteria > Serratia)
The steps and any description are KEGG's general ones. This genome's genes are matched to them by orthology.
Only part of this genome's gene assignments is listed here.

## Reaction sequence 1
(1) Chorismate <=> Prephenate (R01715, EC 5.4.99.5). Catalysed by chorismate mutase / prephenate dehydratase: pheA (KGP17_04940); chorismate mutase / prephenate dehydrogenase: tyrA (KGP17_04935).
(2) Prephenate => Phenylpyruvate. Prephenate <=> Phenylpyruvate + H2O + CO2 (R01373, EC 4.2.1.51). Catalysed by chorismate mutase / prephenate dehydratase: pheA.
(3) Phenylpyruvate <=> L-Phenylalanine. L-Phenylalanine + 2-Oxoglutarate <=> Phenylpyruvate + L-Glutamate (R00694, EC 2.6.1.1, 2.6.1.9). Catalysed by aspartate aminotransferase: KGP17_09675; histidinol-phosphate aminotransferase: hisC (KGP17_09130).

## Reaction sequence 2
(1) Chorismate <=> Prephenate. Reaction R01715 (pheA, tyrA), as in step 1 of reaction sequence 1.
(2) Prephenate <=> 3-(4-Hydroxyphenyl)pyruvate. Prephenate + NAD+ <=> 3-(4-Hydroxyphenyl)pyruvate + CO2 + NADH + H+ (R01728, EC 1.3.1.12). Catalysed by chorismate mutase / prephenate dehydrogenase: tyrA.
(3) 3-(4-Hydroxyphenyl)pyruvate <=> L-Tyrosine. L-Tyrosine + 2-Oxoglutarate <=> 3-(4-Hydroxyphenyl)pyruvate + L-Glutamate (R00734, EC 2.6.1.1, 2.6.1.9). Catalysed by aspartate aminotransferase: KGP17_09675; histidinol-phosphate aminotransferase: hisC.

## Further reactions
* 2-Dehydro-3-deoxy-D-arabino-heptonate 7-phosphate => 3-Dehydroquinate. 2-Dehydro-3-deoxy-D-arabino-heptonate 7-phosphate <=> 3-Dehydroquinate + Orthophosphate (R03083, EC 4.2.3.4). Catalysed by 3-dehydroquinate synthase: aroB (KGP17_25495).
* 3-Dehydroquinate <=> 3-Dehydroshikimate. 3-Dehydroquinate <=> 3-Dehydroshikimate + H2O (R03084, EC 4.2.1.10). Catalysed by 3-dehydroquinate dehydratase II: aroQ (KGP17_24535).
* Shikimate => Shikimate 3-phosphate. ATP + Shikimate <=> ADP + Shikimate 3-phosphate (R02412, EC 2.7.1.71). Catalysed by shikimate kinase: aroL (KGP17_05880), aroK (KGP17_25500).
* Indoleglycerol phosphate <=> L-Tryptophan. L-Serine + Indoleglycerol phosphate <=> L-Tryptophan + D-Glyceraldehyde 3-phosphate + H2O (R02722, EC 4.2.1.20). Catalysed by tryptophan synthase alpha chain: trpA (KGP17_13970).
* L-Arogenate => L-Phenylalanine. L-Arogenate <=> L-Phenylalanine + H2O + CO2 (R00691, EC 4.2.1.51). Catalysed by chorismate mutase / prephenate dehydratase: pheA.
* Indoleglycerol phosphate <=> Indole. Indoleglycerol phosphate <=> Indole + D-Glyceraldehyde 3-phosphate (R02340, EC 4.2.1.20). Catalysed by tryptophan synthase alpha chain: trpA.
* Indole => L-Tryptophan. L-Serine + Indole <=> L-Tryptophan + H2O (R00674, EC 4.2.1.20). Catalysed by tryptophan synthase alpha chain: trpA.

This pathway is Phenylalanine, tyrosine and tryptophan biosynthesis - Serratia sp. JSRIV001.
KEGG pathway serv00400
Class: Metabolism > Amino acid metabolism
